Transport in Enterococcus saccharolyticus subsp saccharolyticus ATCC 43076
Subsystem of EMBL GEMs Enterococcus saccharolyticus subsp saccharolyticus ATCC 43076, a genome-scale metabolic model of Enterococcus saccharolyticus subsp saccharolyticus ATCC 43076. It holds 79 reactions and 103 genes.
The model file names no subsystems; reactions are grouped by the subsystem or pathway that their identifiers have in BiGG, VMH, KEGG or MetaCyc, so a group may be only a fragment of its pathway.

- H+ [extracellular space] + 2 Hydroxymethyl phenol [extracellular space] <-> H+ [cytosol] + 2 Hydroxymethyl phenol [cytosol]. 2  hydroxymethyl phenol transport inout via proton symport, no gene assigned.
- H+ [extracellular space] + 2-Phosphoglycolate [extracellular space] <-> 2-Phosphoglycolate [cytosol] + H+ [cytosol]. 2 Phosphoglycolate transport inout via proton symport, no gene assigned.
- 3'-AMP [extracellular space] + H+ [extracellular space] <-> H+ [cytosol] + 3'-AMP [cytosol]. 3  AMP transport inout via proton symport, no gene assigned.
- 3'-cmp [extracellular space] + H+ [extracellular space] <-> H+ [cytosol] + 3'-cmp [cytosol]. 3  CMP transport in via proton symport, no gene assigned.
- 3'-GMP [extracellular space] + H+ [extracellular space] <-> H+ [cytosol] + 3'-GMP [cytosol]. Guanosine 3  phsophate transport inout via proton symport, no gene assigned.
- 3'-UMP [extracellular space] + H+ [extracellular space] <-> H+ [cytosol] + 3'-UMP [cytosol]. 3  UMP transport in via proton symport, no gene assigned.
- 5-Methylthio-D-ribose [extracellular space] + H+ [extracellular space] <-> 5-Methylthio-D-ribose [cytosol] + H+ [cytosol]. 5 Methylthio D ribose transport inout via proton symport, no gene assigned.
- L Arabinitol [extracellular space] <-> L Arabinitol [cytosol]. L arabinitol transport via passive diffusion, no gene assigned.
- Putrescine [cytosol] + Agmatine [periplasm] <-> Agmatine [cytosol] + Putrescine [periplasm]. Agmatine/putrescine antiporter (periplasm), encoded by WP_016174666.1.
- ATP [cytosol] + H2O [cytosol] + L-Alanine [extracellular space] -> ADP [cytosol] + L-Alanine [cytosol] + H+ [cytosol] + Phosphate [cytosol]. L-alanine transport via ABC system, encoded by WP_016174588.1 and WP_016174589.1 and WP_016174590.1 and WP_016174591.1 and WP_016174592.1.
- Phosphoenolpyruvate [cytosol] + Arbutin [extracellular space] -> Arbutin 6-phosphate [cytosol] + Pyruvate [cytosol]. Arbutin transport via PEPPyr PTS, encoded by WP_016174341.1 and WP_016175406.1 and WP_016175407.1.
- L-Aspartate [extracellular space] + H+ [extracellular space] <-> L-Aspartate [cytosol] + H+ [cytosol]. L aspartate reversible transport via proton symport, encoded by WP_016174899.1.
- ATP [cytosol] + Calcium [cytosol] + H2O [cytosol] -> ADP [cytosol] + H+ [cytosol] + Phosphate [cytosol] + Calcium [extracellular space]. Calcium efflux  via ABC system (EC 3.6.3, 3.6.3.8), encoded by WP_016174204.1.
- ATP [cytosol] + Cadmium [cytosol] + H2O [cytosol] -> ADP [cytosol] + H+ [cytosol] + Phosphate [cytosol] + Cadmium [extracellular space]. Cadmium transport out via ABC system (EC 3.6.3.46), encoded by WP_016174971.1 or WP_016175597.1.
- Phosphoenolpyruvate [cytosol] + Cellobiose [extracellular space] -> Pyruvate [periplasm] + 6pgg c [cytosol]. Cellobiose transport via PEP:Pyr PTS, encoded by WP_016174599.1.
- ATP [cytosol] + H2O [cytosol] + Choline [extracellular space] -> ADP [cytosol] + Choline [cytosol] + H+ [cytosol] + Phosphate [cytosol]. Choline transport via ABC system, encoded by (WP_016174033.1 and WP_016174546.1) or (WP_016174031.1 and WP_016174032.1 and WP_016174033.1 and WP_016174034.1).
- ATP [cytosol] + H2O [cytosol] + Choline sulfate [extracellular space] -> ADP [cytosol] + H+ [cytosol] + Phosphate [cytosol] + Choline sulfate [cytosol]. Choline sulfate transport in via ABC system, encoded by WP_016174031.1 and WP_016174032.1 and WP_016174033.1 and WP_016174034.1.
- ATP [cytosol] + H2O [cytosol] + Co2+ [extracellular space] -> ADP [cytosol] + Co2+ [cytosol] + H+ [cytosol] + Phosphate [cytosol]. Cobalt transport via ABC system, encoded by (WP_016173886.1 and WP_016173887.1) or (WP_016176267.1 and WP_016176268.1 and WP_016176269.1).
- Coenzyme A [extracellular space] <-> Coenzyme A [cytosol]. COAt, no gene assigned.
- ATP [cytosol] + Cu2+ [cytosol] + H2O [cytosol] -> ADP [cytosol] + H+ [cytosol] + Phosphate [cytosol] + Cu2+ [extracellular space]. Copper export via ATPase (EC 3.6.3.4), encoded by WP_016174058.1 or WP_016176185.1.
- ATP [cytosol] + H2O [cytosol] + L-Cystathionine [extracellular space] -> ADP [cytosol] + L-Cystathionine [cytosol] + H+ [cytosol] + Phosphate [cytosol]. L cystine transport via ABC system, no gene assigned.
- Dodecanoate (n-C12:0) [periplasm] + H+ [periplasm] -> Dodecanoate (n-C12:0) [cytosol] + H+ [cytosol]. Dodecanoate transport via proton symport, no gene assigned.
- H+ [extracellular space] + Dextrin [extracellular space] -> H+ [cytosol] + Dextrin [cytosol]. Dextrin transport in via proton symport, no gene assigned.
- ATP [cytosol] + H2O [cytosol] + Cys-Gly [extracellular space] -> ADP [cytosol] + Cys-Gly [cytosol] + H+ [cytosol] + Phosphate [cytosol]. Dipeptide transport via ABC system  cgly, encoded by WP_016174194.1 and WP_016174196.1 and WP_016174197.1 and WP_035010032.1.
- ATP [cytosol] + H2O [cytosol] + Fe2+ [extracellular space] -> ADP [cytosol] + Fe2+ [cytosol] + H+ [cytosol] + Phosphate [cytosol]. Iron (II) transport via ABC system, encoded by WP_016174653.1 or WP_016176018.1.
- H+ [extracellular space] + Folate [extracellular space] <-> H+ [cytosol] + Folate [cytosol]. Folate transport via proton simport, no gene assigned.
- Phosphoenolpyruvate [cytosol] + D-Fructose [extracellular space] -> D-Fructose 1-phosphate [cytosol] + Pyruvate [cytosol]. D-fructose transport via PEP:Pyr PTS, encoded by WP_016174946.1 or (WP_016174167.1 and WP_016174168.1) or (WP_016174946.1 and WP_016175406.1 and WP_016175407.1) or (WP_016175406.1 and WP_016175407.1 and WP_016175589.1 and WP_016175590.1 and WP_016175591.1 and WP_016175592.1).
- D-Galacturonate [extracellular space] + H+ [extracellular space] <-> D-Galacturonate [cytosol] + H+ [cytosol]. D-galacturonate transport via proton symport, reversible, encoded by WP_016175859.1.
- Phosphoenolpyruvate [cytosol] + D-Glucose [extracellular space] -> D-Glucose 6-phosphate [cytosol] + Pyruvate [cytosol]. D-glucose transport via PEP:Pyr PTS, encoded by (WP_016173967.1 and WP_016174307.1) or (WP_016174307.1 and WP_016175406.1 and WP_016175407.1).
- D-Glucuronate [extracellular space] + H+ [extracellular space] <-> D-Glucuronate [cytosol] + H+ [cytosol]. D-glucuronate transport via proton symport, reversible, encoded by WP_016175859.1.
- ATP [cytosol] + H2O [cytosol] + L-Glutamine [extracellular space] -> ADP [cytosol] + L-Glutamine [cytosol] + H+ [cytosol] + Phosphate [cytosol]. L-glutamine transport via ABC system (EC 3.6.3.21), encoded by WP_016175257.1 and WP_016175258.1 and WP_016175259.1 and WP_016175260.1.
- ATP [cytosol] + H2O [cytosol] + L-Glutamate [extracellular space] -> ADP [cytosol] + L-Glutamate [cytosol] + H+ [cytosol] + Phosphate [cytosol]. L-glutamate transport via ABC system (EC 3.6.3.21), encoded by WP_016174542.1 and WP_016175225.1.
- L-Glutamate [extracellular space] + H+ [extracellular space] <-> L-Glutamate [cytosol] + H+ [cytosol]. L glutamate transport via proton symport  reversible, encoded by WP_016174899.1 or WP_016175857.1.
- L-Glutamate [extracellular space] + Sodium [extracellular space] -> L-Glutamate [cytosol] + Sodium [cytosol]. Na+/glutamate symport, encoded by WP_016174361.1 or WP_016175857.1.
- ATP [cytosol] + H2O [cytosol] + Glycine betaine [extracellular space] -> ADP [cytosol] + Glycine betaine [cytosol] + H+ [cytosol] + Phosphate [cytosol]. Glycine betaine transport via ABC system, encoded by (WP_016174033.1 and WP_016174546.1) or (WP_016174530.1 and WP_016174531.1 and WP_016174532.1) or (WP_016174031.1 and WP_016174032.1 and WP_016174033.1 and WP_016174034.1).
- Glycine betaine [extracellular space] + H+ [extracellular space] <-> Glycine betaine [cytosol] + H+ [cytosol]. Glycine betaine transport via proton symport, reversible, no gene assigned.
- Glycerol [extracellular space] -> Glycerol [cytosol]. Glycerol transport via uniport (facilitated diffusion), encoded by WP_016174732.1.
- H+ [periplasm] + Hexadecanoate (n-C16:0) [periplasm] -> H+ [cytosol] + Hexadecanoate (n-C16:0) [cytosol]. Hexadecanoate transport via proton symport, encoded by WP_016176006.1.
- H+ [extracellular space] + L-Histidine [extracellular space] <-> H+ [cytosol] + L-Histidine [cytosol]. L histidine reversible transport via proton symport, encoded by WP_016175951.1.
- H+ [extracellular space] + Hydroquinone [extracellular space] <-> H+ [cytosol] + Hydroquinone [cytosol]. Hydroquinone transport inout via proton symport, no gene assigned.
- ATP [cytosol] + H2O [cytosol] + L-Isoleucine [extracellular space] -> ADP [cytosol] + H+ [cytosol] + L-Isoleucine [cytosol] + Phosphate [cytosol]. L-isoleucine transport via ABC system, encoded by WP_016174588.1 and WP_016174589.1 and WP_016174590.1 and WP_016174591.1 and WP_016174592.1.
- H+ [extracellular space] + L-Isoleucine [extracellular space] <-> H+ [cytosol] + L-Isoleucine [cytosol]. L isoleucine reversible transport via proton symport, encoded by WP_016174064.1 or WP_016175144.1.
- Phosphoenolpyruvate [cytosol] + Lactose [extracellular space] -> Pyruvate [cytosol] + Lactose-6-phosphate [cytosol]. Lactose transport via PEP:Pyr PTS, encoded by WP_016173973.1 and WP_016173974.1.
- ATP [cytosol] + H2O [cytosol] + L-Leucine [extracellular space] -> ADP [cytosol] + H+ [cytosol] + L-Leucine [cytosol] + Phosphate [cytosol]. L-leucine transport via ABC system, encoded by WP_016174588.1 and WP_016174589.1 and WP_016174590.1 and WP_016174591.1 and WP_016174592.1.
- H+ [extracellular space] + L-Leucine [extracellular space] <-> H+ [cytosol] + L-Leucine [cytosol]. L leucine reversible transport via proton symport, encoded by WP_016174064.1 or WP_016175144.1.
- L-Malate [extracellular space] + Sodium [extracellular space] -> L-Malate [cytosol] + Sodium [cytosol]. Namalate symporter, encoded by WP_016174400.1.
- ATP [cytosol] + H2O [cytosol] + Maltose [extracellular space] -> ADP [cytosol] + H+ [cytosol] + Maltose [cytosol] + Phosphate [cytosol]. Maltose transport via ABC system (EC 3.6.3.19), encoded by (WP_016173909.1 and WP_016173910.1 and WP_016173911.1) or (WP_016175872.1 and WP_016175873.1 and WP_016175874.1).
- ATP [cytosol] + H2O [cytosol] + Maltoheptaose [extracellular space] -> ADP [cytosol] + H+ [cytosol] + Maltoheptaose [cytosol] + Phosphate [cytosol]. MALTHPabc, no gene assigned.
- Phosphoenolpyruvate [cytosol] + Maltose [extracellular space] -> Maltose 6'-phosphate [cytosol] + Pyruvate [cytosol]. Maltose transport via PEP:Pyr PTS, encoded by WP_016173971.1 and WP_016175406.1 and WP_016175407.1.
- Phosphoenolpyruvate [cytosol] + D-Mannose [extracellular space] -> D-Mannose 6-phosphate [cytosol] + Pyruvate [cytosol]. D-mannose transport via PEP:Pyr PTS, encoded by WP_016174168.1 or (WP_016174168.1 and WP_016175406.1 and WP_016175407.1).
- ATP [cytosol] + H2O [cytosol] + L-Methionine [extracellular space] -> ADP [cytosol] + H+ [cytosol] + L-Methionine [cytosol] + Phosphate [cytosol]. L-methionine transport via ABC system, encoded by (WP_016174071.1 and WP_016174072.1 and WP_016174073.1) or (WP_016174071.1 and WP_016174072.1 and WP_016174509.1) or (WP_016174699.1 and WP_016174701.1 and WP_016176359.1 and WP_016176361.1 and WP_016176362.1).
- ATP [cytosol] + H2O [cytosol] + L Methionine S oxide [extracellular space] -> ADP [cytosol] + H+ [cytosol] + Phosphate [cytosol] + L Methionine S oxide [cytosol]. L methionine S oxide transport via ABC system, encoded by (WP_016174071.1 and WP_016174072.1 and WP_016174509.1) or (WP_016174699.1 and WP_016174701.1 and WP_016176359.1 and WP_016176361.1 and WP_016176362.1).
- ATP [cytosol] + H2O [cytosol] + Magnesium [extracellular space] -> ADP [cytosol] + H+ [cytosol] + Magnesium [cytosol] + Phosphate [cytosol]. Magnesium transport via ABC system (EC 3.6.3.2), encoded by WP_016175941.1.
- Magnesium [extracellular space] -> Magnesium [cytosol]. Magnesium transport in/out via permease (no H+), encoded by WP_016175792.1.
- ATP [cytosol] + H2O [cytosol] + Mn2+ [extracellular space] -> ADP [cytosol] + H+ [cytosol] + Mn2+ [cytosol] + Phosphate [cytosol]. Manganese transport via ABC system (EC 3.6.3.35), encoded by WP_016174719.1.
- Phosphoenolpyruvate [cytosol] + D-Mannitol [extracellular space] -> D-Mannitol 1-phosphate [cytosol] + Pyruvate [cytosol]. Mannitol transport via PEP:Pyr PTS, encoded by WP_016175406.1 and WP_016175407.1 and WP_016175854.1.
- H+ [extracellular space] + Mn2+ [extracellular space] -> H+ [cytosol] + Mn2+ [cytosol]. Manganese transport in via proton symport, encoded by WP_016175886.1.
- H+ [extracellular space] + Nitrite [extracellular space] <-> H+ [cytosol] + Nitrite [cytosol]. Nitrite transport in via proton symport, reversible, encoded by WP_035009939.1.
- H+ [periplasm] + Octadecanoate (n-C18:0) [periplasm] -> H+ [cytosol] + Octadecanoate (n-C18:0) [cytosol]. Octadecanoate transport via proton symport, no gene assigned.
- H+ [extracellular space] + Phenylacetic acid [extracellular space] <-> H+ [cytosol] + Phenylacetic acid [cytosol]. PACt2r, no gene assigned.
- Phthiocerol dimycocerosate A (Mtb) [cytosol] -> Phthiocerol dimycocerosate A (Mtb) [extracellular space]. Pdima translocase, no gene assigned.
- ATP [cytosol] + H2O [cytosol] + Phosphate [extracellular space] -> ADP [cytosol] + H+ [cytosol] + 2 Phosphate [cytosol]. Phosphate transport via ABC system (EC 3.6.3.27), encoded by WP_016174611.1 or (WP_016174608.1 and WP_016174609.1 and WP_016174610.1 and WP_016174611.1 and WP_016175641.1).
- ATP [cytosol] + H2O [cytosol] + L-Proline [extracellular space] -> ADP [cytosol] + H+ [cytosol] + Phosphate [cytosol] + L-Proline [cytosol]. L-proline transport via ABC system, encoded by (WP_016174033.1 and WP_016174546.1) or (WP_016174031.1 and WP_016174032.1 and WP_016174033.1 and WP_016174034.1).
- H+ [extracellular space] + Raffinose [extracellular space] -> H+ [cytosol] + Raffinose [cytosol]. Raffinose transport in via proton symport, no gene assigned.
- H+ [extracellular space] + Riboflavin [extracellular space] -> H+ [cytosol] + Riboflavin [cytosol]. Riboflavin transport in via proton symport, encoded by WP_016175487.1.
- Phosphoenolpyruvate [cytosol] + Salicin [extracellular space] -> Pyruvate [cytosol] + Salicin 6-phosphate [cytosol]. Salicin transport via PEP:Pyr PTS, encoded by WP_016174341.1 and WP_016175406.1 and WP_016175407.1.
- H+ [extracellular space] + Sulfate [extracellular space] -> H+ [cytosol] + Sulfate [cytosol]. Sulfate transport in via proton symport, encoded by WP_016175709.1.
- ATP [cytosol] + H2O [cytosol] + Spermidine [extracellular space] -> ADP [cytosol] + H+ [cytosol] + Phosphate [cytosol] + Spermidine [cytosol]. Spermidine transport via ABC system (EC 3.6.3.31), encoded by WP_016174468.1 and WP_016174469.1 and WP_016174470.1 and WP_016174471.1.
- Sulfur [extracellular space] <-> Sulfur [cytosol]. Sulfur diffusion, spontaneous (no gene).
- Phosphoenolpyruvate [cytosol] + Sucrose [extracellular space] -> Pyruvate [cytosol] + Sucrose 6-phosphate [cytosol]. Sucrose transport via PEP:Pyr PTS, encoded by WP_016175900.1.
- ATP [cytosol] + H2O [cytosol] + Taurine [extracellular space] -> ADP [cytosol] + H+ [cytosol] + Phosphate [cytosol] + Taurine [cytosol]. Taurine transport via ABC system (EC 3.6.3.36), encoded by WP_016175528.1 and WP_016175529.1 and WP_016175530.1.
- H+ [extracellular space] + Uracil [extracellular space] -> H+ [cytosol] + Uracil [cytosol]. Uracil transport in via proton symport, encoded by WP_016175078.1.
- H+ [extracellular space] + Urate [extracellular space] <-> H+ [cytosol] + Urate [cytosol]. Urate permease, encoded by WP_016174822.1.
- ATP [cytosol] + H2O [cytosol] + L-Valine [extracellular space] -> ADP [cytosol] + H+ [cytosol] + Phosphate [cytosol] + L-Valine [cytosol]. L-valine transport via ABC system, encoded by WP_016174588.1 and WP_016174589.1 and WP_016174590.1 and WP_016174591.1 and WP_016174592.1.
- H+ [extracellular space] + L-Valine [extracellular space] <-> H+ [cytosol] + L-Valine [cytosol]. L valine reversible transport via proton symport, encoded by WP_016174064.1 or WP_016175144.1.
- H+ [extracellular space] + Xanthine [extracellular space] -> H+ [cytosol] + Xanthine [cytosol]. Xanthine transport in via proton symport, encoded by WP_016174723.1 or WP_016174822.1.
- ATP [cytosol] + H2O [cytosol] + Zinc [extracellular space] -> ADP [cytosol] + H+ [cytosol] + Phosphate [cytosol] + Zinc [cytosol]. Zinc transport via ABC system (EC 3.6.3.5), encoded by WP_016174719.1 or (WP_016174719.1 and WP_016176107.1 and WP_016176108.1).
- Formate [extracellular space] + H+ [extracellular space] -> Formate [cytosol] + H+ [cytosol]. Formate transport in via proton symport, encoded by WP_035009939.1.
- Formate [cytosol] + H+ [extracellular space] -> H+ [cytosol] + Formate [extracellular space]. Formate transport out via proton antiport, encoded by WP_035009939.1.